EICOSANOID METABOLISM in an organism or community that the file does not name
Subsystem of AUG15_reduced_model_CF_ZeLa_P2_Bio146 (LewisLabUCSD/iCHO3K), a genome-scale metabolic model of an organism or community that the file does not name. It holds 42 reactions and 36 genes.

1. Arachidonate 5-lipoxygenase, EC 1.13.11.34
   5-hydroperoxy-6-trans-8,11,14-cis-eicosatetraenoate → h2o + leukotriene a4 cytosol  (cytosol)
   Genes: Alox5

2. Leukotriene A-4 hydrolase, EC 3.3.2.6
   h2o + leukotriene a4 cytosol → 5,12-dihydroxy-6,8,10,14-eicosatetraenoic acid  (cytosol)
   Genes: Lta4h

3. GapFill-R03866
   H+ + o2 + NADPH + 5,12-dihydroxy-6,8,10,14-eicosatetraenoic acid ⇌ h2o + NADP+ + w-hydroxyl leukotriene b4  (cytosol)
   Genes: LOC100755384 or LOC100761725 or LOC100773031 or LOC100773326 or LOC100774306 or LOC100774594

4. Alcohol Dehydrogenase
   NAD+ + w-hydroxyl leukotriene b4 ⇌ H+ + NADH + 20-oxo-leukotriene b4  (cytosol)
   Genes: Adhfe1 or LOC100767061 or Adh7 or Adh5 or LOC100767633

5. RE3012
   h2o + NAD+ + 20-oxo-leukotriene b4 ⇌ 2 H+ + NADH + w-carboxy leukotriene b4  (cytosol)
   Genes: Aldh9a1 or LOC100757371

6. RE3597
   H+ + NADPH + w-carboxy leukotriene b4 ⇌ NADP+ + 20-cooh-10,11-dihydro-ltb4  (cytosol)

7. RE3437
   10,11-dihydro-20-trihydroxy-leukotriene b4 ⇌ H+ + h2o + 20-cooh-10,11-dihydro-ltb4  (cytosol)

8. RE3010
   NAD+ + 5,12-dihydroxy-6,8,10,14-eicosatetraenoic acid ⇌ H+ + NADH + 12-oxo-leukotriene b4  (cytosol)
   Genes: Chcr2 or LOC100752270 or Chcr1 or Cbr3

9. RE3430
   H+ + NADPH + 12-oxo-leukotriene b4 ⇌ NADP+ + 10,11-dihydro-12-oxo-ltb4  (cytosol)

10. RE3432
   H+ + NADPH + 10,11-dihydro-12-oxo-ltb4 ⇌ NADP+ + 10,11-dihydro-leukotriene b4  (cytosol)
   Genes: Chcr2 or LOC100752270 or Chcr1 or Cbr3

11. RE3431
   10,11-dihydro-leukotriene b4 ⇌ 10,11-dihydro-12-epi-leukotriene b4  (cytosol)

12. RE3434
   H+ + o2 + NADPH + 10,11-dihydro-12-epi-leukotriene b4 → h2o + NADP+ + 20-oh-10,11-dihydro-leukotriene b4  (cytosol)

13. RE3436
   H+ + o2 + NADPH + 20-oh-10,11-dihydro-leukotriene b4 → h2o + NADP+ + 10,11-dihydro-20-dihydroxy-ltb4  (cytosol)

14. RE3435
   H+ + o2 + NADPH + 10,11-dihydro-20-dihydroxy-ltb4 → h2o + NADP+ + 10,11-dihydro-20-trihydroxy-leukotriene b4  (cytosol)

15. Carbonyl Reductase (NADPH)
   NADP+ + 10,11-dihydro-12-epi-leukotriene b4 ⇌ H+ + NADPH + 10,11-dihydro-12-oxo-ltb4  (cytosol)
   Genes: LOC100771290 or Cbr3

16. NADP-Dependent Leukotriene B4 12-Hydroxydehydrogenase
   NADP+ + 5,12-dihydroxy-6,8,10,14-eicosatetraenoic acid → H+ + NADPH + 12-oxo-leukotriene b4  (cytosol)
   Genes: Ptgr1

17. Prostaglandin-Endoperoxide Synthase
   2 o2 + arachidonic acid → prostaglandin-g2  (endoplasmic reticulum)
   Genes: Ptgs2 or Ptgs1

18. Prostaglandin-Endoperoxide Synthase
   2 H+ + prostaglandin-g2 → h2o + prostaglandin h2  (endoplasmic reticulum)
   Genes: Ptgs2 or Ptgs1

19. Thromboxane-A synthase, EC 5.3.99.5
   prostaglandin h2 → thromboxane a2  (endoplasmic reticulum)
   Genes: Tbxas1

20. RE3477
   h2o [endoplasmic reticulum] + thromboxane a2 [endoplasmic reticulum] ⇌ 2 H+ [cytosol] + 11-Dehydro-thromboxane B2 [cytosol]

21. Prostaglandin-Endoperoxide Synthase
   2 o2 + dihomo-gamma-linolenic acid (n-6) → prostaglandin g1  (cytosol)
   Genes: Ptgs2 or Ptgs1

22. Prostaglandin G/H synthase
   H+ + 2 o2 + NADPH + arachidonic acid → h2o + NADP+ + prostaglandin h2  (cytosol)
   Genes: Ptgs2 or Ptgs1

23. Prostaglandin-E Synthase, EC 5.3.99.3
   prostaglandin h2 → prostaglandin e2  (cytosol)
   Genes: Ptges3

24. Carbonyl reductase [NADPH] 1, EC 1.1.1.189
   H+ + NADPH + prostaglandin e2 → NADP+ + prostaglandin f2alpha  (cytosol)
   Genes: Chcr2 or LOC100752270 or Chcr1 or LOC100753466

25. HMR 1325
   NAD+ + prostaglandin f2alpha → H+ + NADH + prostaglandin h2  (cytosol)

26. Prostaglandin-E2 Synthase
   H+ + prostaglandin e2 ⇌ h2o + prostaglandin-b2  (cytosol)
   Genes: Ptgs2 or Ptgs1

27. Prostaglandin A2 synthase
   h2o + prostaglandin a2 ⇌ prostaglandin e2  (cytosol)
   Genes: Rpp14 or Scarf2

28. Prostaglandin G/H synthase
   2 o2 + H+ + NADPH + arachidonic acid → h2o + NADP+ + prostaglandin h2  (endoplasmic reticulum)
   Genes: Ptgs2 or Ptgs1

29. RE3010
   NAD+ + leukotriene b4(1-) ⇌ H+ + NADH + 12-oxo-leukotriene b4  (mitochondrion)
   Genes: LOC100771290

30. RE3432
   H+ + NADPH + 10,11-dihydro-12-oxo-ltb4 ⇌ NADP+ + 10,11-dihydro-12-epi-leukotriene b4  (mitochondrion)
   Genes: LOC100771290

31. RE3446
   CoA + atp c10h12n5o13p3 + 10,11-dihydro-12-epi-leukotriene b4 ⇌ amp c10h12n5o7p + diphosphate + 10,11-dihydro-ltb4-coa  (mitochondrion)
   Genes: Acsl6 or Acsl5 or Acsl3 or Acsl1 or Acsl4

32. Long-Chain-Fatty-Acid Coenzyme A Ligase
   CoA + atp c10h12n5o13p3 + 10,11-dihydro-leukotriene b4 ⇌ amp c10h12n5o7p + diphosphate + 10,11-dihydro-ltb4-coa  (mitochondrion)
   Genes: Acsl4 or Acsbg1 or Acsl3 or Acsbg2 or Slc27a2 or Acsl1 or Acsl6 or Acsl5

33. RE3432
   H+ + NADPH + 10,11-dihydro-12-oxo-ltb4 ⇌ NADP+ + 10,11-dihydro-12-epi-leukotriene b4  (peroxisome)
   Genes: LOC100771290

34. RE3446
   CoA + atp c10h12n5o13p3 + 10,11-dihydro-12-epi-leukotriene b4 ⇌ diphosphate + amp c10h12n5o7p + 10,11-dihydro-ltb4-coa  (peroxisome)
   Genes: Acsl6 or Acsl3 or Acsl1 or Acsl4 or Slc27a2 or Acsl5

35. Long-Chain-Fatty-Acid Coenzyme A Ligase
   CoA + atp c10h12n5o13p3 + 10,11-dihydro-leukotriene b4 ⇌ diphosphate + amp c10h12n5o7p + 10,11-dihydro-ltb4-coa  (peroxisome)
   Genes: Acsl4 or Acsbg1 or Acsl3 or Acsbg2 or Slc27a2 or Acsl1 or Acsl6 or Acsl5

36. RE3496
   pgh3 ⇌ prostaglandin e3  (cytosol)

37. Prostaglandin-E Synthase
   prostaglandin h3 ⇌ prostaglandin e3  (cytosol)

38. RE3587
   prostaglandin h1 ⇌ prostaglandin e1  (cytosol)

39. Carbonyl Reductase (NADPH)
   NADP+ + leukotriene b4(1-) → H+ + NADPH + 12-oxo-leukotriene b4  (mitochondrion)
   Genes: Cbr3

40. Carbonyl Reductase (NADPH)
   H+ + NADPH + 10,11-dihydro-12-oxo-ltb4 → NADP+ + 10,11-dihydro-leukotriene b4  (mitochondrion)
   Genes: Cbr3

41. Carbonyl Reductase (NADPH)
   H+ + NADPH + 10,11-dihydro-12-oxo-ltb4 → NADP+ + 10,11-dihydro-leukotriene b4  (peroxisome)
   Genes: Cbr3

42. Prostaglandin-Endoperoxide Synthase
   2 H+ + 2 o2 + NADPH + 5,8,11,14,17-eicosapentenoic acid → h2o + NADP+ + prostaglandin h3  (cytosol)
   Genes: Ptgs2 or Ptgs1

Genes: Alox5, Chcr2, LOC100752270, Chcr1, LOC100753466, LOC100755384, LOC100761725, LOC100773031, LOC100773326, LOC100774306, LOC100774594, Ptgs2, Ptgs1, Lta4h, Ptges3, Cbr3, LOC100771290, Aldh9a1, LOC100757371, Acsl6, Acsl5, Acsl3, Acsl1, Acsl4, Slc27a2, Tbxas1, Adhfe1, LOC100767061, Adh7, Adh5, LOC100767633, Acsbg1, Acsbg2, Ptgr1, Rpp14, Scarf2